One subsystem of bin_7_unicycler (gzampieri/coco_paper), a genome-scale metabolic model of an organism or community that the file does not name: 21 reactions and 23 genes.
The model file names no subsystems; reactions are grouped by the subsystem or pathway that their identifiers have in BiGG, VMH, KEGG or MetaCyc, so a group may be only a fragment of its pathway.

1. Adenylosuccinate synthase, EC 6.3.4.4
   L-Aspartate + GTP + IMP -> N6-(1,2-Dicarboxyethyl)-AMP + GDP + 2 H+ + Phosphate  (cytosol)
   Genes: bin_7_unicycler__3_167

2. Adenylsuccinate lyase, EC 4.3.2.2
   N6-(1,2-Dicarboxyethyl)-AMP <-> AMP + Fumarate  (cytosol)
   Genes: bin_7_unicycler__12_38

3. Adenylosuccinate lyase, EC 4.3.2.2
   (S)-2-[5-Amino-1-(5-phospho-D-ribosyl)imidazole-4-carboxamido]succinate <-> 5-Amino-1-(5-Phospho-D-ribosyl)imidazole-4-carboxamide + Fumarate  (cytosol)
   Genes: bin_7_unicycler__12_38

4. Phosphoribosylaminoimidazolecarboxamide formyltransferase, EC 2.1.2.3
   10-Formyltetrahydrofolate + 5-Amino-1-(5-Phospho-D-ribosyl)imidazole-4-carboxamide <-> 5-Formamido-1-(5-phospho-D-ribosyl)imidazole-4-carboxamide + 5,6,7,8-Tetrahydrofolate  (cytosol)
   Genes: bin_7_unicycler__5_68

5. IMP cyclohydrolase, EC 3.5.4.10
   H2O + IMP <-> 5-Formamido-1-(5-phospho-D-ribosyl)imidazole-4-carboxamide  (cytosol)
   Genes: bin_7_unicycler__5_68

6. Phosphoribosylglycinamide formyltransferase, EC 2.1.2.2
   10-Formyltetrahydrofolate + N1-(5-Phospho-D-ribosyl)glycinamide <-> N2-Formyl-N1-(5-phospho-D-ribosyl)glycinamide + H+ + 5,6,7,8-Tetrahydrofolate  (cytosol)
   Genes: bin_7_unicycler__5_69

7. Phosphoribosylformylglycinamidine synthase, EC 6.3.5.3
   ATP + N2-Formyl-N1-(5-phospho-D-ribosyl)glycinamide + L-Glutamine + H2O -> ADP + 2-(Formamido)-N1-(5-phospho-D-ribosyl)acetamidine + L-Glutamate + H+ + Phosphate  (cytosol)
   Genes: bin_7_unicycler__12_39

8. Phosphoribosylaminoimidazole synthase, EC 6.3.3.1
   ATP + 2-(Formamido)-N1-(5-phospho-D-ribosyl)acetamidine -> ADP + 5-amino-1-(5-phospho-D-ribosyl)imidazole + 2 H+ + Phosphate  (cytosol)
   Genes: bin_7_unicycler__5_70

9. Aspartate carbamoyltransferase, EC 2.1.3.2
   L-Aspartate + Carbamoyl phosphate -> N-Carbamoyl-L-aspartate + H+ + Phosphate  (cytosol)
   Genes: bin_7_unicycler__3_12

10. Dihydroorotase, EC 3.5.2.3
   (S)-Dihydroorotate + H2O <-> N-Carbamoyl-L-aspartate + H+  (cytosol)
   Genes: bin_7_unicycler__11_30 or bin_7_unicycler__11_35 or bin_7_unicycler__2_29 or bin_7_unicycler__3_13 or bin_7_unicycler__3_175

11. CTP synthase (glutamine), EC 6.3.4.2
   ATP + L-Glutamine + H2O + UTP -> ADP + CTP + L-Glutamate + 2 H+ + Phosphate  (cytosol)
   Genes: bin_7_unicycler__15_3

12. Dihydroorotic acid (menaquinone-8)
   (S)-Dihydroorotate + Menaquinone 8 -> Menaquinol 8 + Orotate  (cytosol)
   Genes: bin_7_unicycler__3_14 and bin_7_unicycler__3_15

13. Orotate phosphoribosyltransferase, EC 2.4.2.10
   Orotidine 5'-phosphate + Diphosphate <-> Orotate + 5-Phospho-alpha-D-ribose 1-diphosphate  (cytosol)
   Genes: bin_7_unicycler__1_81 or bin_7_unicycler__3_58

14. Glutamine phosphoribosyldiphosphate amidotransferase, EC 2.4.2.14
   L-Glutamine + H2O + 5-Phospho-alpha-D-ribose 1-diphosphate -> L-Glutamate + Diphosphate + 5-Phospho-beta-D-ribosylamine  (cytosol)
   Genes: bin_7_unicycler__5_71

15. Phosphoribosylglycinamide synthase, EC 6.3.4.13
   ATP + Glycine + 5-Phospho-beta-D-ribosylamine <-> ADP + N1-(5-Phospho-D-ribosyl)glycinamide + H+ + Phosphate  (cytosol)
   Genes: bin_7_unicycler__5_67

16. Dihydoorotic acid dehydrogenase  irreversible, EC 1.3.99.11
   (S)-Dihydroorotate + O2 -> Hydrogen peroxide + Orotate  (cytosol)
   Genes: bin_7_unicycler__3_15

17. IMP dehydrogenase, EC 1.1.1.205
   H2O + IMP + NAD+ -> H+ + NADH + Xanthosine 5'-phosphate  (cytosol)
   Genes: bin_7_unicycler__5_79

18. GMP synthase, EC 6.3.5.2
   ATP + L-Glutamine + H2O + Xanthosine 5'-phosphate -> AMP + L-Glutamate + GMP + 2 H+ + Diphosphate  (cytosol)
   Genes: bin_7_unicycler__12_37

19. Guanylate kinase  GMPdATP, EC 2.7.4.8
   DATP + GMP <-> DADP + GDP  (cytosol)

20. Orotidine-5'-phosphate decarboxylase, EC 4.1.1.23
   H+ + Orotidine 5'-phosphate -> CO2 + UMP  (cytosol)
   Genes: bin_7_unicycler__4_103

21. Phosphoribosylaminoimidazolesuccinocarboxamide synthase, EC 6.3.2.6
   5-amino-1-(5-phospho-D-ribosyl)imidazole-4-carboxylate + L-Aspartate + ATP -> (S)-2-[5-Amino-1-(5-phospho-D-ribosyl)imidazole-4-carboxamido]succinate + ADP + H+ + Phosphate  (cytosol)
   Genes: bin_7_unicycler__16_19

Genes: bin_7_unicycler__12_38, bin_7_unicycler__3_167, bin_7_unicycler__5_68, bin_7_unicycler__3_12, bin_7_unicycler__15_3, bin_7_unicycler__3_14, bin_7_unicycler__3_15, bin_7_unicycler__11_30, bin_7_unicycler__11_35, bin_7_unicycler__2_29, bin_7_unicycler__3_13, bin_7_unicycler__3_175, bin_7_unicycler__5_69, bin_7_unicycler__5_71, bin_7_unicycler__12_37, bin_7_unicycler__5_79, bin_7_unicycler__4_103, bin_7_unicycler__1_81, bin_7_unicycler__3_58, bin_7_unicycler__5_67, bin_7_unicycler__5_70, bin_7_unicycler__16_19, bin_7_unicycler__12_39

Subsystem: Purine and Pyrimidine Biosynthesis